A KEGG organism pathway
Organism: Streptococcus sp. KHUD_015
Projected from a reference pathway through KEGG orthologs, so not all of it need apply to this organism.
Only part of this genome's gene assignments is listed here.

[Reactions]
UDP-alpha-D-galactose <=> UDP-glucose. UDP-glucose <=> UDP-alpha-D-galactose (R00291, EC 5.1.3.2). Catalysed by UDP-glucose 4-epimerase: galE (ACORHU_06950), galE (ACORHU_08630).
D-Tagatose 6-phosphate <=> D-Tagatose 1,6-bisphosphate. D-Tagatose 6-phosphate + ATP <=> D-Tagatose 1,6-bisphosphate + ADP (R03236, EC 2.7.1.11). Catalysed by 6-phosphofructokinase 1: pfkA (ACORHU_04270).
D-Tagatose 6-phosphate <=> D-Tagatose 1,6-bisphosphate. CTP + D-Tagatose 6-phosphate <=> CDP + D-Tagatose 1,6-bisphosphate (R03237, EC 2.7.1.11). Catalysed by 6-phosphofructokinase 1: pfkA.
D-Tagatose 6-phosphate <=> D-Tagatose 1,6-bisphosphate. UTP + D-Tagatose 6-phosphate <=> UDP + D-Tagatose 1,6-bisphosphate (R03238, EC 2.7.1.11). Catalysed by 6-phosphofructokinase 1: pfkA.
D-Tagatose 6-phosphate <=> D-Tagatose 1,6-bisphosphate. ITP + D-Tagatose 6-phosphate <=> IDP + D-Tagatose 1,6-bisphosphate (R03239, EC 2.7.1.11). Catalysed by 6-phosphofructokinase 1: pfkA.
D-Galactose 6-phosphate <=> D-Tagatose 6-phosphate (R03240, EC 5.3.1.26). Catalysed by galactose-6-phosphate isomerase: lacB (ACORHU_04390).

The pathway described above: Galactose metabolism - Streptococcus sp. KHUD_015
KEGG pathway stku00052
Class: Metabolism > Carbohydrate metabolism

[Modules complete in this genome]
UDP-Galf biosynthesis, UDP-Glc => UDP-Galf (M01004)
